Butanoate metabolism in Shigella dysenteriae 225 75
Subsystem of AGORA2 Shigella dysenteriae 225 75, a genome-scale metabolic model of Shigella dysenteriae 225 75, version 2.01. It holds 6 reactions and 6 genes.

1. (S)-3-Hydroxybutanoyl-coa[c] 3-epimerase (3HBCOAE), EC 5.1.2.3
   (S)-3-hydroxybutanoyl-CoA(4-) <=> (R)-3-hydroxybutanoyl-CoA(4-)  (cytosol)
   Genes: BD80_RS03435 or BD80_RS09595

2. Acetyl-CoA:acetoacetyl-CoA transferase, reversible (ACACCTr), EC 2.8.3.8
   Acetoacetyl-CoA + Acetate <=> Acetoacetate + Acetyl-CoA  (cytosol)
   Genes: BD80_RS0124040 and BD80_RS0124040

3. (R)-3-Hydroxybutanoate:NAD+ oxidoreductase (BDH), EC 1.1.1.30
   (R)-3-hydroxybutyrate + NAD+ <=> Acetoacetate + H+ + NADH  (cytosol)
   Genes: BD80_RS07190

4. Acetyl-CoA:butyrate-CoA transferase, reversible (BUTCTr), EC 2.8.3.8
   Acetate + Butanoyl-CoA <=> Acetyl-CoA + Butyrate  (cytosol)
   Genes: BD80_RS0124040 and BD80_RS0124040

5. acyl-CoA dehydrogenase (butanoyl-CoA) (ACOAD1), EC 1.3.8.1
   crotonoyl-CoA(4-) + H+ + NADH <=> Butanoyl-CoA + NAD+  (cytosol)
   Genes: BD80_RS19855

6. succinate-semialdehyde dehydrogenase (NAD), reversible (SSALxr), EC 1.2.1.16, 1.2.1.24
   H2O + NAD+ + Succinic semialdehyde <=> 2 H+ + NADH + Succinate  (cytosol)
   Genes: BD80_RS14455